Path2Models BMID000000141918: Galactose metabolism
Organism: Corynebacterium jeikeium (strain K411)
15 reactions and 14 genes.
The model assigns no subsystems; reactions are grouped by the KEGG pathway of their KEGG reaction, so a group may be only a fragment of its pathway. Arrows are two-way because the pipeline did not curate directions.

1. alpha-D-Glucose 1-phosphate 1,6-phosphomutase, EC 5.4.2.10, 5.4.2.2, 5.4.2.5, 5.4.2.6, 5.4.2.8
   alpha-D-glucose 6-phosphate(2-) ⇌ alpha-D-glucose 1-phosphate(2-)  (intracellular)
   Genes: jk0468 or MetaCyc_GJ8V_486_MONOMER

2. UTP:alpha-D-glucose-1-phosphate uridylyltransferase, EC 2.7.7.9
   H(+) + diphosphate(3-) + UDP-D-glucose(2-) ⇌ H(+) + UTP (3-) + alpha-D-glucose 1-phosphate(2-)  (intracellular)
   Genes: jk1525 or MetaCyc_GJ8V_1573_MONOMER

3. UDP-glucose:alpha-D-galactose-1-phosphate uridylyltransferase, EC 2.7.7.12
   alpha-D-galactose 1-phosphate(2-) + UDP-D-glucose(2-) ⇌ alpha-D-glucose 1-phosphate(2-) + UDP-alpha-D-galactose  (intracellular)
   Genes: jk0290 or MetaCyc_GJ8V_296_MONOMER

4. UDP-glucose 4-epimerase, EC 5.1.3.2
   UDP-D-glucose(2-) ⇌ UDP-alpha-D-galactose  (intracellular)
   Genes: jk1098 or MetaCyc_GJ8V_1140_MONOMER

5. UTP:alpha-D-galactose-1-phosphate uridylyltransferase, EC 2.7.7.10
   H(+) + diphosphate(3-) + UDP-alpha-D-galactose ⇌ H(+) + UTP (3-) + alpha-D-galactose 1-phosphate(2-)  (intracellular)
   Genes: jk0290

6. ATP:D-galactose 1-phosphotransferase, EC 2.7.1.6
   H(+) + alpha-D-galactose 1-phosphate(2-) + ADP ⇌ ATP + D-galactopyranose  (intracellular)
   Genes: jk0291

7. UTP:D-Tagatose 6-phosphate 1-phosphotransferase, EC 2.7.1.11
   2 H(+) + D-tagatose 1,6-bisphosphate + UDP ⇌ UTP (3-) + D-tagatofuranose 6-phosphate(2-)  (intracellular)
   Genes: jk1308

8. ATP:D-tagatose-6-phosphate 1-phosphotransferase, EC 2.7.1.11, 2.7.1.144, 2.7.1.145, 2.7.1.56
   H(+) + D-tagatose 1,6-bisphosphate + ADP ⇌ ATP + D-tagatofuranose 6-phosphate(2-)  (intracellular)
   Genes: jk1308

9. CTP:D-Tagatose 6-phosphate 1-phosphotransferase, EC 2.7.1.11
   2 H(+) + D-tagatose 1,6-bisphosphate + CDP ⇌ CTP(3-) + D-tagatofuranose 6-phosphate(2-)  (intracellular)
   Genes: jk1308

10. ITP:D-Tagatose 6-phosphate 1-phosphotransferase, EC 2.7.1.11
   2 H(+) + D-tagatose 1,6-bisphosphate + IDP ⇌ ITP(3-) + D-tagatofuranose 6-phosphate(2-)  (intracellular)
   Genes: jk1308

11. UDP-D-galactopyranose furanomutase, EC 5.4.99.9
   UDP-alpha-D-galactose ⇌ UDP-alpha-D-galactofuranose  (intracellular)
   Genes: MetaCyc_GJ8V_133_MONOMER

12. ATP:alpha-D-glucose 6-phosphotransferase, EC 2.7.1.1, 2.7.1.2
   H(+) + alpha-D-glucose 6-phosphate(2-) + ADP ⇌ ATP + alpha-D-glucose  (intracellular)
   Genes: jk0728 or jk1086

13. alpha-D-Glucose 6-phosphate phosphohydrolase, EC 3.1.3.9
   H2O + alpha-D-glucose 6-phosphate(2-) ⇌ phosphate + alpha-D-glucose  (intracellular)
   Genes: jk0728 or jk1086

14. Stachyose fructohydrolase, EC 3.2.1.26
   stachyose + H2O ⇌ beta-D-fructofuranose + manninotriose  (intracellular)
   Genes: jk1385

15. Raffinose fructohydrolase, EC 3.2.1.26
   H2O + raffinose ⇌ melibiose + beta-D-fructofuranose  (intracellular)
   Genes: jk1385

Genes: jk0468, MetaCyc_GJ8V_486_MONOMER, jk0728, jk1086, jk1525, MetaCyc_GJ8V_1573_MONOMER, jk1308, jk1385, jk1098, MetaCyc_GJ8V_1140_MONOMER, jk0290, MetaCyc_GJ8V_296_MONOMER, jk0291, MetaCyc_GJ8V_133_MONOMER